Deoxyribose and Deoxynucleoside Catabolism in Bacillus subtilis subsp. subtilis str. 168
Subsystem of Bacillus_subtilis_subsp._subtilis_str._168_SEED_model (yw595/SEED), a genome-scale metabolic model of Bacillus subtilis subsp. subtilis str. 168. It holds 6 reactions and 5 genes.

1. Deoxyguanosine:orthophosphate ribosyltransferase (rxn01446), EC 2.4.2.4
   Phosphate + H+ + Deoxyguanosine <=> Guanine + deoxyribose-1-phosphate  (cytosol)
   Genes: (peg.1967) or (peg.2354)

2. Deoxyadenosine:orthophosphate ribosyltransferase (rxn01859), EC 2.4.2.4
   Phosphate + H+ + Deoxyadenosine <=> Adenine + deoxyribose-1-phosphate  (cytosol)
   Genes: (peg.1967) or (peg.2354)

3. 2-Deoxy-D-ribose 1-phosphate 1,5-phosphomutase (rxn01986), EC 5.4.2.7
   deoxyribose-1-phosphate <=> deoxyribose-5-phosphate  (cytosol)
   Genes: peg.2355

4. 2-Deoxy-D-ribose-5-phosphate acetaldehyde-lyase (rxn00784), EC 4.1.2.4
   deoxyribose-5-phosphate <=> Acetaldehyde + Glyceraldehyde3-phosphate  (cytosol)
   Genes: peg.3947

5. Deoxyribokinase (rxn01987), EC 2.7.1.15
   ADP + deoxyribose-5-phosphate <=> ATP + Thyminose  (cytosol)
   Genes: peg.3599

6. D-Ribose 1,5-phosphomutase (rxn00778), EC 5.4.2.7
   Ribose 1-phosphate <=> ribose-5-phosphate  (cytosol)
   Genes: peg.2355

Genes: peg.1967, peg.2354, peg.2355, peg.3947, peg.3599